iLca12A_640 (Fxe/biomodels): Staphylococcal pathogenicity islands SaPI | Methionine Biosynthesis | Methionine Degradation
Organism: an organism or community that the file does not name
4 reactions and 6 genes.

1. D-Methionine-ABC transport (rxn05183), EC 7.4.2.j
   H2O [cytoplasm] + ATP [cytoplasm] + D-Methionine [extracellular] => ADP [cytoplasm] + Phosphate [cytoplasm] + H+ [cytoplasm] + D-Methionine [cytoplasm]
   Genes: (peg1476 and peg1837 and peg2573) or (peg1472 and peg1474 and peg1475 and peg1476)

2. L-Methionine ABC transport (rxn05219), EC 3.6.3.22
   H2O [cytoplasm] + ATP [cytoplasm] + L-Methionine [extracellular] => ADP [cytoplasm] + Phosphate [cytoplasm] + L-Methionine [cytoplasm] + H+ [cytoplasm]
   Genes: (peg1476 and peg1837 and peg2573) or (peg1472 and peg1474 and peg1475 and peg1476)

3. L-methionine S-oxide transport via ABC system (rxn05613)
   H2O [cytoplasm] + ATP [cytoplasm] + L-Methionine S-oxide [extracellular] => ADP [cytoplasm] + Phosphate [cytoplasm] + H+ [cytoplasm] + L-Methionine S-oxide [cytoplasm]
   Genes: (peg1476 and peg1837 and peg2573) or (peg1472 and peg1474 and peg1475 and peg1476)

4. L-methionine R-oxide transport via ABC system (rxn05614)
   H2O [cytoplasm] + ATP [cytoplasm] + L-methionine R-oxide [extracellular] => ADP [cytoplasm] + Phosphate [cytoplasm] + H+ [cytoplasm] + L-methionine R-oxide [cytoplasm]
   Genes: (peg1476 and peg1837 and peg2573) or (peg1472 and peg1474 and peg1475 and peg1476)